AGORA2 Salmonella enterica subsp enterica serovar Enteritidis str 20037: Nucleotide sugar metabolism
Organism: Salmonella enterica subsp enterica serovar Enteritidis str 20037
6 reactions and 16 genes.

1. GTP:alpha-D-glucose-1-phosphate guanylyltransferase
   D-Glucose 1-phosphate + GTP + H+ → GDP-glucose + Diphosphate  (cytosol)
   Genes: SE20037_RS26790 or WP_000011576.1

2. CDP-3,6-dideoxy-D-glucose 2-epimerase
   CDP-3,6-dideoxy-D-glucose ⇌ CDP-3,6-dideoxy-D-mannose  (cytosol)
   Genes: SE20037_RS41465 or WP_000866685.1

3. ADP:glucose-1-phosphate adenylyltransferase
   ADP + D-Glucose 1-phosphate + H+ ⇌ ADP alpha-D-glucoside(2-) + phosphate  (cytosol)
   Genes: WP_001092251.1

4. Glucose-1-Phosphate Thymidylyltransferase, EC 2.7.7.24
   dTTP + D-Glucose 1-phosphate + H+ → dTDP-glucose(2-) + Diphosphate  (cytosol)
   Genes: SE20037_RS41480 or SE20037_RS26280 or WP_000857535.1 or WP_000676080.1

5. DTDPglucose 4, 6-Dehydratase, EC 4.2.1.46
   dTDP-glucose(2-) → dTDP-4-dehydro-6-deoxy-alpha-D-glucose(2-) + H2O  (cytosol)
   Genes: SE20037_RS41475 or WP_000822143.1 or SE20037_RS26315 or WP_000697846.1 or SE20037_RS47450

6. ATP:D-ribose-5-phosphate 1-phosphotransferase
   ATP + alpha-D-Ribose 5-phosphate ⇌ ADP + H+ + D-Ribose 1,5-bisphosphate  (cytosol)
   Genes: SE20037_RS25700 or WP_000068095.1

Genes: SE20037_RS26790, WP_000011576.1, SE20037_RS41465, WP_000866685.1, WP_001092251.1, SE20037_RS41480, SE20037_RS26280, WP_000857535.1, WP_000676080.1, SE20037_RS25700, WP_000068095.1, SE20037_RS41475, WP_000822143.1, SE20037_RS26315, WP_000697846.1, SE20037_RS47450